Cardiolipin Biosynthesis CL(i-13:0/i-14:0/i-21:0/i-22:0) (SMP0057824, PW058749)

Organism: Homo sapiens
Category: Disease

Description:
Cardiolipin (CL) is an important component of the inner mitochondrial membrane where it constitutes about 20% of the total lipid composition. It is essential for the optimal function of numerous enzymes that are involved in mitochondrial energy metabolism. (Wikipedia) Cardiolipin biosynthesis occurs mainly in the mitochondria, but there also exists an alternative synthesis route for CDP-diacylglycerol that takes place in the endoplasmic reticulum. This second route may supplement this pathway. All membrane-localized enzymes are coloured dark green in the image. First, dihydroxyacetone phosphate (or glycerone phosphate) from glycolysis is used by the cytosolic enzyme glycerol-3-phosphate dehydrogenase [NAD(+)] to synthesize sn-glycerol 3-phosphate. Second, the mitochondrial outer membrane enzyme glycerol-3-phosphate acyltransferase esterifies an acyl-group to the sn-1 position of sn-glycerol 3-phosphate to form 1-acyl-sn-glycerol 3-phosphate (lysophosphatidic acid or LPA). Third, the enzyme 1-acyl-sn-glycerol-3-phosphate acyltransferase converts LPA into phosphatidic acid (PA or 1,2-diacyl-sn-glycerol 3-phosphate) by esterifying an acyl-group to the sn-2 position of the glycerol backbone. PA is then transferred to the inner mitochondrial membrane to continue cardiolipin synthesis. Fourth, magnesium-dependent phosphatidate cytidylyltransferase catalyzes the conversion of PA into CDP-diacylglycerol. Fifth, CDP-diacylglycerol--glycerol-3-phosphate 3-phosphatidyltransferase synthesizes phosphatidylglycerophosphate (PGP). Sixth, phosphatidylglycerophosphatase and protein-tyrosine phosphatase dephosphorylates PGP to form phosphatidylglycerol (PG). Last, cardiolipin synthase catalyzes the synthesis of cardiolipin by transferring a phosphatidyl group from a second CDP-diacylglycerol to PG. It requires a divalent metal cation cofactor. Newly synthesized cardiolipins undergo remodeling, a process carried out by the enzyme tafazzin. A mutated tafazzin gene disrupts this post-synthetic remodeling and causes Barth syndrome (BTHS), an X-linked human disease (PMID: 16973164). BTHS patients seem to lack acyl specificity and consequently, many potential cardiolipin species can exist (PMID: 16226238).

Proteins:
Phosphatidate cytidylyltransferase 2 (CDS2, O95674); Cardiolipin synthase (CRLS1, Q9UJA2); CDP-diacylglycerol--glycerol-3-phosphate 3-phosphatidyltransferase, mitochondrial (PGS1, Q32NB8); Glycerol-3-phosphate acyltransferase 1, mitochondrial (GPAM, Q9HCL2); Glycerol-3-phosphate dehydrogenase [NAD(+)], cytoplasmic (GPD1, P21695); Phosphatidylglycerophosphatase and protein-tyrosine phosphatase 1 (PTPMT1, Q8WUK0); 1-acyl-sn-glycerol-3-phosphate acyltransferase epsilon (AGPAT5, Q9NUQ2)

Metabolites:
CDP-DG(i-13:0/i-14:0); CDP-DG(i-21:0/i-22:0); CL(i-13:0/i-14:0/i-21:0/i-22:0); Coenzyme A; Cytidine monophosphate; Cytidine triphosphate; Dihydroxyacetone phosphate; Glycerol 3-phosphate; Hydrogen Ion; Isotetradecanoyl-CoA; Isotridecanoyl-CoA; LPA(i-13:0/0:0); NAD; NADH; PA(i-13:0/i-14:0); PG(i-13:0/i-14:0); PGP(i-13:0/i-14:0); Phosphate; Pyrophosphate; Water

Reactions and transport:
1. NADH + Dihydroxyacetone phosphate + Hydrogen Ion => NAD + Glycerol 3-phosphate; enzyme: Glycerol-3-phosphate dehydrogenase [NAD(+)], cytoplasmic (GPD1)
2. Isotridecanoyl-CoA + Glycerol 3-phosphate => Coenzyme A + LPA(i-13:0/0:0); enzyme: Glycerol-3-phosphate acyltransferase 1, mitochondrial (GPAM)
3. LPA(i-13:0/0:0) + Isotetradecanoyl-CoA => Coenzyme A + PA(i-13:0/i-14:0); enzyme: 1-acyl-sn-glycerol-3-phosphate acyltransferase epsilon (AGPAT5)
4. Cytidine triphosphate + PA(i-13:0/i-14:0) => CDP-DG(i-13:0/i-14:0) + Pyrophosphate; enzyme: Phosphatidate cytidylyltransferase 2 (CDS2); EC 2.7.7.41
5. CDP-DG(i-13:0/i-14:0) + Glycerol 3-phosphate => Cytidine monophosphate + PGP(i-13:0/i-14:0); enzyme: CDP-diacylglycerol--glycerol-3-phosphate 3-phosphatidyltransferase, mitochondrial (PGS1); EC 2.7.8.5
6. Water + PGP(i-13:0/i-14:0) => Phosphate + PG(i-13:0/i-14:0); enzyme: Phosphatidylglycerophosphatase and protein-tyrosine phosphatase 1 (PTPMT1)
7. CDP-DG(i-21:0/i-22:0) + PG(i-13:0/i-14:0) => Cytidine monophosphate + CL(i-13:0/i-14:0/i-21:0/i-22:0); enzyme: Cardiolipin synthase (CRLS1)

Linked pathways:
Glycolysis via Dihydroxyacetone phosphate

References:
PMID 16678169, PMID 21173190, PMID 22409430, PMID 18238778, PMID 16460752, PMID 24549054, PMID 7772607, PMID 14702039, PMID 17974005